SRR9205715.asm1 (Gibbons-Lab/2021_microbiome_course_data): Vitamins and Cofactor Biosynthesis
Organism: an organism or community that the file does not name
5 reactions and 3 genes.
The model file names no subsystems; reactions are grouped by the subsystem or pathway that their identifiers have in BiGG, VMH, KEGG or MetaCyc, so a group may be only a fragment of its pathway.

- 4-Amino-5-hydroxymethyl-2-methylpyrimidine + CTP -> 4-Amino-2-methyl-5-phosphomethylpyrimidine + CDP + H+ in the cytosol. Hydroxymethylpyrimidine kinase (CTP), encoded by k141_45_147. MetaNetX MNXR143165.
- 4-Amino-5-hydroxymethyl-2-methylpyrimidine + UTP -> 4-Amino-2-methyl-5-phosphomethylpyrimidine + H+ + UDP in the cytosol. Hydroxymethylpyrimidine kinase (UTP), encoded by k141_45_147. MetaNetX MNXR143166.
- 4-Amino-5-hydroxymethyl-2-methylpyrimidine + GTP -> 4-Amino-2-methyl-5-phosphomethylpyrimidine + GDP + H+ in the cytosol. Hydroxymethylpyrimidine kinase (GTP), encoded by k141_45_147. MetaNetX MNXR143167.
- FADH2 + H+ + 5,10-Methylenetetrahydrofolate -> 5-Methyltetrahydrofolate + FAD in the cytosol. 5,10-methylenetetrahydrofolate reductase (FADH2) (EC 1.7.99.5), encoded by k141_127_61. MetaNetX MNXR101753.
- D-4'-Phosphopantothenate + CTP + L-Cysteine -> N-((R)-4-Phosphopantothenoyl)-L-cysteine + CDP + H+ + Phosphate in the cytosol. Phosphopantothenate-cysteine ligase (EC 6.3.2.5), encoded by k141_68_6. MetaNetX MNXR103118.